One subsystem of filtered-Reactions.tbl (DriesClose/Validation-PaRMMoSaHN), a genome-scale metabolic model of an organism or community that the file does not name: 18 reactions and 2 genes.

1. Tryptamine:oxygen oxidoreductase(deaminating)(flavin-containing), EC 1.4.3.4, 1.4.3.9
   H2O + O2 + Tryptamine => H2O2 + NH3 + Indoleacetaldehyde  (cytosol)
   Genes: NOEMGP_16525 or NOEMGP_16685
   KEGG R02173; MetaNetX MNXR104952

2. Tyramine:oxygen oxidoreductase(deaminating)(flavin-containing), EC 1.4.3.4, 1.4.3.9
   H2O + O2 + Tyramine => H2O2 + NH3 + 4-Hydroxyphenylacetaldehyde  (cytosol)
   Genes: NOEMGP_16525 or NOEMGP_16685
   KEGG R02382; MetaNetX MNXR104996

3. Aminoacetone:oxygen oxidoreductase(deaminating)(flavin-containing), EC 1.4.3.4, 1.4.3.9
   H2O + O2 + Aminoacetone => H2O2 + NH3 + 2-Oxopropanal  (cytosol)
   Genes: NOEMGP_16525 or NOEMGP_16685
   KEGG R02529; MetaNetX MNXR95149

4. 4-[(1R)-2-Amino-1-hydroxyethyl]-1,2-benzenediol:oxygen oxidoreductase(deaminating)(flavin-containing), EC 1.4.3.4, 1.4.3.9
   H2O + O2 + Arterenol => H2O2 + NH3 + 3,4-Dihydroxymandelaldehyde  (cytosol)
   Genes: NOEMGP_16525 or NOEMGP_16685
   KEGG R02532; MetaNetX MNXR94988

5. Phenethylamine:oxygen oxidoreductase (deaminating), EC 1.4.3.4, 1.4.3.9
   H2O + O2 + Phenethylamine => H2O2 + NH3 + alpha-Tolualdehyde  (cytosol)
   Genes: NOEMGP_16525 or NOEMGP_16685
   KEGG R02613; MetaNetX MNXR102461

6. 5-Hydroxytryptamine:oxygen oxidoreductase(deaminating)(flavin-containing), EC 1.4.3.4, 1.4.3.9
   H2O + O2 + Serotonin => H2O2 + NH3 + 5-Hydroxyindoleacetaldehyde  (cytosol)
   Genes: NOEMGP_16525 or NOEMGP_16685
   KEGG R02908; MetaNetX MNXR95082

7. 4-[(1R)-1-Hydroxy-2-(methylamino)ethyl]-1,2-benzenediol:oxygen oxidoreductase(deaminating)(flavin-containing), EC 1.4.3.4, 1.4.3.9
   H2O + O2 + L-Adrenaline => H2O2 + 3,4-Dihydroxymandelaldehyde + Methanamine  (cytosol)
   Genes: NOEMGP_16525 or NOEMGP_16685
   KEGG R02919; MetaNetX MNXR107825

8. N-Acetylputrescine:oxygen oxidoreductase(deaminating)(flavin-containing), EC 1.4.3.4, 1.4.3.9
   H2O + O2 + N-Acetylputrescine => H2O2 + NH3 + N4-Acetylaminobutanal  (cytosol)
   Genes: NOEMGP_16525 or NOEMGP_16685
   KEGG R04025; MetaNetX MNXR95900

9. 4-(2-Aminoethyl)-1,2-benzenediol:oxygen oxidoreductase(deaminating)(flavin-containing), EC 1.4.3.4, 1.4.3.9
   H2O + O2 + Dopamine => H2O2 + NH3 + Protocatechuatealdehyde  (cytosol)
   Genes: NOEMGP_16525 or NOEMGP_16685
   KEGG R04300; MetaNetX MNXR94989

10. N-Methylhistamine:oxygen oxidoreductase (deaminating) (copper-containing), EC 1.4.3.4, 1.4.3.9
   H2O + O2 + 3-Methylhistamine => H2O2 + NH3 + Methylimidazoleacetaldehyde  (cytosol)
   Genes: NOEMGP_16525 or NOEMGP_16685
   KEGG R04674; MetaNetX MNXR109037

11. 3-Methoxytyramine:oxygen oxidoreductase (deaminating) (copper-containing), EC 1.4.3.4, 1.4.3.9
   H2O + O2 + 3-Methoxytyramine => H2O2 + NH3 + 3-Methoxy-4-hydroxyphenylacetaldehyde  (cytosol)
   Genes: NOEMGP_16525 or NOEMGP_16685
   KEGG R04890; MetaNetX MNXR94931

12. L-Normetanephrine:oxygen oxidoreductase (deaminating) (copper-containing), EC 1.4.3.4, 1.4.3.9
   H2O + O2 + L-Normetanephrine => H2O2 + NH3 + 3-Methoxy-4-hydroxyphenylglycolaldehyde  (cytosol)
   Genes: NOEMGP_16525 or NOEMGP_16685
   KEGG R04893; MetaNetX MNXR109198

13. L-Metanephrine:oxygen oxidoreductase (deaminating) (flavin-containing), EC 1.4.3.4, 1.4.3.9
   H2O + O2 + L-Metanephrine => H2O2 + Methanamine + 3-Methoxy-4-hydroxyphenylglycolaldehyde  (cytosol)
   Genes: NOEMGP_16525 or NOEMGP_16685
   KEGG R04894; MetaNetX MNXR109199

14. 3-Hydroxykynurenamine:oxygen oxidoreductase(deaminating)(flavin-containing), EC 1.4.3.4, 1.4.3.9
   O2 + 3-Hydroxykynurenamine => H2O2 + NH3 + Quinoline-4,8-diol  (cytosol)
   Genes: NOEMGP_16525 or NOEMGP_16685
   KEGG R04907; MetaNetX MNXR94907

15. 5-Hydroxykynurenamine:oxygen oxidoreductase(deaminating)(flavin-containing), EC 1.4.3.4, 1.4.3.9
   O2 + 5-Hydroxykynurenamine => H2O2 + NH3 + Quinoline-4,6-diol  (cytosol)
   Genes: NOEMGP_16525 or NOEMGP_16685

16. didemethylcitalopram:oxygen oxidoreductase(deaminating)(flavin-containing), EC 1.4.3.4, 1.4.3.9
   H2O + O2 + Didemethylcitalopram => H2O2 + NH3 + Citalopram aldehyde  (cytosol)
   Genes: NOEMGP_16525 or NOEMGP_16685
   KEGG R08348; MetaNetX MNXR97217

17. Citalopram:oxygen oxidoreductase(deaminating)(flavin-containing), EC 1.4.3.4, 1.4.3.9
   H2O + O2 + Citalopram => H2O2 + Citalopram aldehyde + (CH3)2NH  (cytosol)
   Genes: NOEMGP_16525 or NOEMGP_16685
   KEGG R08346; MetaNetX MNXR111897

18. Demethylcitalopram:oxygen oxidoreductase(deaminating)(flavin-containing), EC 1.4.3.4, 1.4.3.9
   H2O + O2 + Demethylcitalopram => H2O2 + Methanamine + Citalopram aldehyde  (cytosol)
   Genes: NOEMGP_16525 or NOEMGP_16685
   KEGG R08347; MetaNetX MNXR111898

Subsystem: dopamine degradation